Path2Models BMID000000140668: genome-scale metabolic model of Arthrobacter aurescens (strain TC1)
Generated automatically from KEGG and MetaCyc with the SuBliMinaL Toolbox for the Path2Models project (PMID 24180668). The file also holds 2229 placeholder transport steps without genes, one for each metabolite, which are not listed.

The model has 2265 reactions, 4393 metabolites and 1957 genes. Metabolites by compartment: intracellular 2180, extracellular 2180, biomass 33.
The model assigns no subsystems; reactions are grouped by the KEGG pathway of their KEGG reaction, so a group may be only a fragment of its pathway. Arrows are two-way because the pipeline did not curate directions.

Subsystems (reactions, genes):
- Reactions with no subsystem: 911, 675
- Purine metabolism: 96, 141
- Pyrimidine metabolism: 76, 82
- Arginine and proline metabolism: 57, 118
- Glycine, serine and threonine metabolism: 46, 106
- Glycolysis / Gluconeogenesis: 43, 124
- Pyruvate metabolism: 43, 105
- Methane metabolism: 38, 102
- Amino sugar and nucleotide sugar metabolism: 38, 80
- Pentose phosphate pathway: 34, 66
- Glyoxylate and dicarboxylate metabolism: 34, 82
- Cysteine and methionine metabolism: 34, 45
- Starch and sucrose metabolism: 31, 57
- Alanine, aspartate and glutamate metabolism: 31, 75
- Carbon fixation pathways in prokaryotes: 30, 88
- Fatty acid biosynthesis: 29, 20
- Tyrosine metabolism: 29, 67
- Phenylalanine, tyrosine and tryptophan biosynthesis: 29, 54
- Galactose metabolism: 28, 38
- Fatty acid degradation: 28, 69
- Fructose and mannose metabolism: 27, 48
- One carbon pool by folate: 27, 34
- Folate biosynthesis: 27, 28
- Citrate cycle (TCA cycle): 26, 57
- Nicotinate and nicotinamide metabolism: 26, 30
- Aminoacyl-tRNA biosynthesis: 25, 50
- Butanoate metabolism: 24, 73
- Valine, leucine and isoleucine biosynthesis: 24, 31
- Valine, leucine and isoleucine degradation: 23, 58
- Tryptophan metabolism: 23, 63
- Phenylalanine metabolism: 23, 64
- Carbon fixation in photosynthetic organisms: 22, 61
- Porphyrin and chlorophyll metabolism: 22, 28
- Pantothenate and CoA biosynthesis: 21, 45
- Propanoate metabolism: 20, 40
- Pentose and glucuronate interconversions: 20, 35
- Histidine metabolism: 20, 54
- Streptomycin biosynthesis: 20, 24
- Glycerophospholipid metabolism: 20, 34
- Benzoate degradation: 19, 46
- Fatty acid elongation: 19, 20
- Terpenoid backbone biosynthesis: 17, 29
- Nitrogen metabolism: 17, 31
- Glutathione metabolism: 16, 22
- Aminobenzoate degradation: 16, 32
- Lysine biosynthesis: 16, 31
- Peptidoglycan biosynthesis: 16, 24
- Vitamin B6 metabolism: 16, 12
- Inositol phosphate metabolism: 15, 21
- Ubiquinone and other terpenoid-quinone biosynthesis: 15, 18
- Sulfur metabolism: 14, 24
- Biotin metabolism: 14, 15
- Chlorocyclohexane and chlorobenzene degradation: 13, 17
- alpha-Linolenic acid metabolism: 13, 17
- Thiamine metabolism: 12, 17
- Lysine degradation: 11, 34
- beta-Alanine metabolism: 11, 31
- Cyanoamino acid metabolism: 11, 18
- Geraniol degradation: 11, 7
- Ascorbate and aldarate metabolism: 10, 24
- Biosynthesis of unsaturated fatty acids: 10, 13
- Atrazine degradation: 10, 19
- Glycerolipid metabolism: 10, 48
- Selenocompound metabolism: 10, 14
- Naphthalene degradation: 10, 10
- Taurine and hypotaurine metabolism: 9, 19
- Polycyclic aromatic hydrocarbon degradation: 9, 10
- Chloroalkane and chloroalkene degradation: 9, 31
- Riboflavin metabolism: 9, 11
- D-Glutamine and D-glutamate metabolism: 7, 25
- Styrene degradation: 7, 20
- Dioxin degradation: 7, 12
- Toluene degradation: 7, 12
- Carotenoid biosynthesis: 7, 3
- C5-Branched dibasic acid metabolism: 6, 16
- Tropane, piperidine and pyridine alkaloid biosynthesis: 6, 12
- Lipoic acid metabolism: 6, 5
- Steroid degradation: 6, 1
- Limonene and pinene degradation: 5, 16
- Synthesis and degradation of ketone bodies: 4, 14
- Caprolactam degradation: 4, 8
- Polyketide sugar unit biosynthesis: 4, 12
- Sphingolipid metabolism: 4, 4
- Biosynthesis of type II polyketide products: 4, 2
- Retinol metabolism: 4, 12
- Xylene degradation: 4, 11
- Biosynthesis of siderophore group nonribosomal peptides: 3, 6
- Glucosinolate biosynthesis: 3, 4
- Penicillin and cephalosporin biosynthesis: 3, 4
- Isoquinoline alkaloid biosynthesis: 3, 12
- Fluorobenzoate degradation: 3, 4
- Butirosin and neomycin biosynthesis: 3, 8
- Arachidonic acid metabolism: 3, 3
- Glycosaminoglycan degradation: 3, 3
- Novobiocin biosynthesis: 2, 6
- Bisphenol degradation: 2, 2
- D-Alanine metabolism: 2, 8
- Lipopolysaccharide biosynthesis: 2, 1
- Ethylbenzene degradation: 2, 5
- Ether lipid metabolism: 2, 1
- Linoleic acid metabolism: 2, 2
- Glycosphingolipid biosynthesis - ganglio series: 2, 2
- Phosphonate and phosphinate metabolism: 2, 3
- Phenylpropanoid biosynthesis: 2, 4
- Monoterpenoid biosynthesis: 2, 0
- Benzoxazinoid biosynthesis: 1, 3
- Biosynthesis of vancomycin group antibiotics: 1, 4
- Tetracycline biosynthesis: 1, 3
- Aflatoxin biosynthesis: 1, 3
- Zeatin biosynthesis: 1, 1
- N-Glycan biosynthesis: 1, 1
- Biosynthesis of ansamycins: 1, 7
- Nitrotoluene degradation: 1, 1
- Caffeine metabolism: 1, 1
- Sesquiterpenoid and triterpenoid biosynthesis: 1, 0
- Insect hormone biosynthesis: 1, 0

Biomass reaction BIOMASS_REACTION: glycine + L-tyrosine zwitterion + L-aspartate(1-) + L-lysinium(1+) + L-threonine zwitterion + L-isoleucine zwitterion + L-leucine zwitterion + L-valine zwitterion + L-argininium(1+) + L-asparagine zwitterion + glutamate(1-) + L-glutamine zwitterion + L-proline + L-histidine zwitterion + L-alanine zwitterion + L-serine + L-cysteine zwitterion + L-methionine zwitterion + L-phenylalanine + L-tryptophan zwitterion + AMP + GMP(3-) + CMP + UMP(2-) + dAMP + dGMP(2-) + dCMP(2-) + dTMP + glycogen + ATP => ADP + phosphate + biomass